# Nitrogen cycle - Bordetella pseudohinzii
KEGG pathway bpdz01310
Organism: Bordetella pseudohinzii (Prokaryotes > Bacteria > Betaproteobacteria > Bordetella)
Projected from a reference pathway through KEGG orthologs, so not all of it need apply to this organism.
Class: Pathway map

This map is essentially the same as map00910 Nitrogen metabolism, but an emphasis here is how chemical compounds are transformed as a biogeochemical cycle and how different microorganisms are involved in specific transformation processes represented by KEGG module M numbers. They include: nitrogen fixation of converting atmospheric nitrogen to ammonia by diazotrophs, such as Rhizobium and Klebsiella, nitrification or oxidation of ammonia to nitrite and nitrate by denitrifying bacteria, such as Nitrosospira, denitrification or reduction of nitrate ultimately to molecular nitrogen by denitrifying bacteria, such as Pseudomonas, dissimilatory nitrate reduction from nitrate to ammonia by many bacteria including Enterobacteria, and annamox or anaerobic ammonium oxidation for conversion of nitrite and ammonium ion directly to molecular nitrogen by certain Planctomycetota. In the nitrogen cycle, eukaryotes are involved only in the energy-consuming assimilatory nitrate reduction. More details of organism groups responsible for each transformation step can be viewed from Taxonomy mapping.

Reactions
* Nitrite => Ammonia. Ammonia + 3 NAD+ + 2 H2O <=> Nitrite + 3 NADH + 3 H+ (R00787, EC 1.7.1.15). Catalysed by nitrite reductase (NADH) large subunit: BBN53_02900; nitrite reductase (NADH) small subunit: BBN53_02895.
